One subsystem of phaeogem Phytophthora infestans, a genome-scale metabolic model of Phytophthora infestans: 5 reactions and 6 genes.

reaction | equation | compartment | EC | gene rule | PMID
ATP:thiamin pyrophosphotransferase | thiamine + ATP -> H+ + thiamine diphosphate + AMP | cytosol | - | (PITG_12163T0) or (PITG_07866T0) | -
Thiamin hydrolase | H2O + thiamine -> H+ + 5-(2-hydroxyethyl)-4-methylthiazole + 4-amino-2-methyl-5-pyrimidinemethanol | cytosol | - | PITG_03582T0 | -
ATP:4-amino-5-hydroxymethyl-2-methylpyrimidine 5-phosphotransferase | ATP + 4-amino-2-methyl-5-pyrimidinemethanol -> H+ + ADP + 4-amino-2-methyl-5-(phosphooxymethyl)pyrimidine | cytosol | - | PITG_03582T0 | -
ATP:4-amino-2-methyl-5-phosphomethylpyrimidine phosphotransferase | 4-amino-2-methyl-5-(phosphooxymethyl)pyrimidine + ATP -> 4-amino-2-methyl-5-(diphosphooxymethyl)pyrimidine + ADP | cytosol | - | PITG_03582T0 | -
ATP:4-methyl-5-(2-hydroxyethyl)-thiazole 2-phosphotransferase | ATP + 5-(2-hydroxyethyl)-4-methylthiazole -> H+ + ADP + 4-methyl-5-(2-phosphooxyethyl)thiazole | cytosol | - | PITG_16342T0 and PITG_00118T0 and PITG_16341T0 | -

Genes: PITG_03582T0, PITG_12163T0, PITG_07866T0, PITG_16342T0, PITG_00118T0, PITG_16341T0

Subsystem: thiamine salvage IV (yeast)